iRno_heart (BonnieDougherty/Cardiotoxicity): Arginine and proline metabolism
Organism: an organism or community that the file does not name
42 reactions and 36 genes.

1. RCR10092, EC 3.5.3.6
   arginine + H2O -> citrulline + NH3  (cytosol)

2. RCR10097, EC 4.2.1.1
   CO2 + H2O -> H+ + HCO3-  (mitochondrion)
   Genes: 54233 or 302669
   Evidence: PMID 10677517

3. RCR10240, EC 4.1.1.50
   H+ + SAM -> CO2 + S-adenosylmethioninamine  (cytosol)
   Genes: 81640
   Evidence: PMID 1764068, 2460457

4. RCR10510, EC 2.5.1.16, 2.5.1.22
   S-adenosylmethioninamine + spermidine -> 5-methylthioadenosine + H+ + spermine  (cytosol)
   Genes: 84596 or 100912604 or 363469
   Evidence: PMID 2730590, 3109311, 7546290

5. RCR14292, EC 2.4.2.28
   5-methylthioadenosine + Pi -> adenine + methylthioribose-1p  (cytosol)
   Genes: 298227
   Evidence: PMID 1903946, 415762, 5378381, 7732755, 16000004, 2543672, 3091600

6. RCR11264, EC 2.5.1.16
   putrescine + S-adenosylmethioninamine -> 5-methylthioadenosine + H+ + spermidine  (cytosol)
   Genes: 84596 or 100912604
   Evidence: PMID 2730590, 3109311, 2069720, 8343131

7. RCR10315
   4-methylthio-2-oxobutanoic acid + glutamine + 2 H+ -> glutamate + methionine  (cytosol)

8. RCR10508, EC 2.1.3.3
   citrulline + Pi <-> carbamoyl-phosphate + ornithine  (mitochondrion)
   Genes: 25611
   Evidence: PMID 12788037, 893420

9. RCR14284, EC 2.6.1.13
   AKG + ornithine <-> glutamate + L-glutamate 5-semialdehyde  (mitochondrion)
   Genes: 64313
   Evidence: PMID 11465067, 3816496, 6819292

10. RCR11262, EC 2.7.2.11
   ATP + glutamate -> ADP + glutamyl-5-phosphate  (mitochondrion)
   Genes: 361755
   Evidence: PMID 10736367, 8761662

11. RCR14287, EC 1.2.1.41
   glutamyl-5-phosphate + H+ + NADPH -> L-glutamate 5-semialdehyde + NADP+ + Pi  (mitochondrion)
   Genes: 361755
   Evidence: PMID 10736367, 8761662, 10037775

12. RCR14283, EC 1.5.1.12
   glutamate + H+ + NADH <-> H2O + L-glutamate 5-semialdehyde + NAD+  (mitochondrion)
   Genes: 641316
   Evidence: PMID 1286669, 2211729

13. RCR14285, EC 1.5.1.12
   1-pyrroline-5-carboxylate + H2O <-> L-glutamate 5-semialdehyde  (mitochondrion)
   Genes: 641316
   Evidence: PMID 1286669, 2211729, 8621661

14. RCR10509, EC 3.5.3.1
   arginine + H2O -> ornithine + urea  (cytosol)
   Genes: 29221 or 29215
   Evidence: PMID 12055339, 3583682, 743206, 9144563

15. RCR11266, EC 4.1.1.17
   ornithine -> CO2 + putrescine  (cytosol)
   Genes: 24609
   Evidence: PMID 10623504, 15670771, 6853503, 8608396

16. RCR10519, EC 2.7.3.2
   ADP + creatine-phosphate + 2 H+ <-> ATP + creatine  (mitochondrion)
   Genes: 24264 or 24265 or 29593 or 688698

17. RCR11265, EC 1.14.13.39
   arginine + H+ + NADPH + O2 <-> H2O + N-(omega)-hydroxyarginine + NADP+  (cytosol)
   Genes: 24598 or 24599 or 24600 or 497963
   Evidence: PMID 11125020, 7515853

18. RCR11263, EC 1.14.13.39
   H+ + 2 N-(omega)-hydroxyarginine + NADPH + 2 O2 -> 2 citrulline + 2 H2O + NADP+ + 2 NO  (cytosol)
   Genes: 24598 or 24599 or 24600 or 497963

19. RCR11267, EC 2.1.1.2
   creatine + SAH <-> guanidinoacetate + SAM  (cytosol)
   Genes: 25257
   Evidence: PMID 11165387, 12969151, 13192118, 15465786, 8547310

20. RCR11288
   creatine-phosphate + 2 H+ -> creatinine + Pi  (cytosol)

21. RCR11289, EC 1.5.8.3
   FAD + sarcosine + THF -> 5,10-methylene-THF + FADH2 + glycine  (mitochondrion)
   Genes: 114123
   Evidence: PMID 10444331

22. RCR10244, EC 1.5.1.2
   1-pyrroline-5-carboxylate + H+ + NADPH -> NADP+ + proline  (mitochondrion)
   Genes: 364064 or 300035 or 287877 or 498299

23. RCR11268, EC 1.14.11.2
   AKG + O2 + proline -> CO2 + succinate + trans-4-hydroxy-L-proline  (mitochondrion)
   Genes: 361612 or 64475 or 360526

24. RCR11269, EC 1.5.1.2
   NAD+ + trans-4-hydroxy-L-proline -> H+ + L-1-pyrroline-3-hydroxy-5-carboxylate + NADH  (mitochondrion)
   Genes: 364064 or 300035 or 287877 or 498299
   Evidence: PMID 12514185, 3768405, 6250440, 675382

25. RCR11286, EC 1.5.1.12
   H2O + L-1-pyrroline-3-hydroxy-5-carboxylate <-> L-4-hydroxyglutamate semialdehyde  (mitochondrion)
   Genes: 641316

26. RCR14305, EC 1.5.1.12
   H+ + L-erythro-4-hydroxyglutamate + NADH <-> H2O + L-4-hydroxyglutamate semialdehyde + NAD+  (mitochondrion)
   Genes: 641316
   Evidence: PMID 15849464

27. RCR14289, EC 1.5.1.12
   2 H2O + L-1-pyrroline-3-hydroxy-5-carboxylate + NAD+ -> H+ + L-erythro-4-hydroxyglutamate + NADH  (mitochondrion)
   Genes: 641316
   Evidence: PMID 1286669, 15535970, 2211729, 12660328, 15849464, 500817

28. RCR14291, EC 2.6.1.1, 2.6.1.23
   AKG + L-erythro-4-hydroxyglutamate -> 4-hydroxy-2-oxoglutarate + glutamate  (mitochondrion)
   Genes: 24401 or 25721

29. RCR10513, EC 4.1.3.16
   4-hydroxy-2-oxoglutarate -> glyoxalate + pyruvate  (mitochondrion)
   Genes: 293949
   Evidence: PMID 12660328, 14193832, 15849464, 9783918

30. RCR14306, EC 2.6.1.21
   L-erythro-4-hydroxyglutamate + OAA -> 4-hydroxy-2-oxoglutarate + aspartate  (mitochondrion)
   Genes: 25721

31. RCR14290, EC 1.5.1.12
   2 H2O + L-1-pyrroline-3-hydroxy-5-carboxylate + NADP+ -> H+ + L-erythro-4-hydroxyglutamate + NADPH  (mitochondrion)
   Genes: 641316
   Evidence: PMID 1286669, 2211729

32. RCR11271, EC 1.5.1.2
   NADP+ + trans-4-hydroxy-L-proline -> H+ + L-1-pyrroline-3-hydroxy-5-carboxylate + NADPH  (mitochondrion)
   Genes: 364064 or 300035 or 287877 or 498299
   Evidence: PMID 12514185, 3768405, 6250440, 675382

33. RCR11294, EC 1.5.99.8
   FAD + proline -> 1-pyrroline-5-carboxylate + FADH2  (mitochondrion)
   Genes: 680409 or 361538

34. RCR10308, EC 1.5.1.2
   1-pyrroline-5-carboxylate + H+ + NADH -> NAD+ + proline  (mitochondrion)
   Genes: 364064 or 300035 or 287877 or 498299

35. RCR14286, EC 1.5.99.8
   1-pyrroline-5-carboxylate + ubiquinol <-> proline + ubiquinone  (mitochondrion)
   Genes: 680409 or 361538
   Evidence: PMID 18506409

36. RCR10306, EC 1.5.1.12
   1-pyrroline-5-carboxylate + H2O <-> L-glutamate 5-semialdehyde  (cytosol)
   Genes: 641316

37. RCR10307, EC 1.5.1.2
   1-pyrroline-5-carboxylate + H+ + NADH -> NAD+ + proline  (cytosol)
   Genes: 364064 or 300035 or 287877 or 498299
   Evidence: PMID 12376638, 12514185, 16730026, 3768405, 6250440, 9003320

38. RCR10309, EC 1.14.11.2
   AKG + O2 + proline -> CO2 + succinate + trans-4-hydroxy-L-proline  (cytosol)
   Genes: 361612 or 64475 or 360526

39. RCR10310, EC 1.5.1.2
   NAD+ + trans-4-hydroxy-L-proline -> H+ + L-1-pyrroline-3-hydroxy-5-carboxylate + NADH  (cytosol)
   Genes: 364064 or 300035 or 287877 or 498299
   Evidence: PMID 12514185, 3768405, 6250440, 675382

40. RCR11270, EC 1.5.1.2
   NADP+ + trans-4-hydroxy-L-proline -> H+ + L-1-pyrroline-3-hydroxy-5-carboxylate + NADPH  (cytosol)
   Genes: 364064 or 300035 or 287877 or 498299
   Evidence: PMID 12514185, 3768405, 6250440, 675382

41. RCR10316, EC 1.5.99.8
   FAD + proline -> 1-pyrroline-5-carboxylate + FADH2  (cytosol)
   Genes: 361538

42. RCR11261, EC 1.5.1.2
   1-pyrroline-5-carboxylate + H+ + NADPH -> NADP+ + proline  (cytosol)
   Genes: 364064 or 300035 or 287877 or 498299
   Evidence: PMID 12514185, 2722838, 3768405, 6250440

Genes: 54233, 302669, 81640, 364064, 300035, 287877, 498299, 641316, 361612, 64475, 360526, 361538, 25611, 29221, 29215, 84596, 100912604, 363469, 293949, 24264, 24265, 29593, 688698, 361755, 24598, 24599, 24600, 497963, 24609, 25257, 114123, 680409, 64313, 24401, 25721, 298227